One subsystem of PlantCoreMetabolism v2.0.0 (sshameer/DielLeafModeling), a genome-scale metabolic model of an organism or community that the file does not name: 4 reactions.

1. ARGINASE-RXN:Arginase, EC 3.5.3.1
   L-Arginine + H2O => L-ORNITHINE + Urea  (mitochondrion)

2. ORNITHINE-GLU-AMINOTRANSFERASE-RXN:Ornithine--oxo-acid aminotransferase, EC 2.6.1.13
   L-ORNITHINE + 2-KETOGLUTARATE <=> L-Glutamate + L GLUTAMATE GAMMA SEMIALDEHYDE  (mitochondrion)

3. SPONTPRO-RXN:NIL
   L GLUTAMATE GAMMA SEMIALDEHYDE <=> H+ + H2O + L-DELTA-PYRROLINE_5-CARBOXYLATE  (mitochondrion)

4. SPONTPRO-RXN:NIL
   L-GLUTAMATE-GAMMA-SEMIALDEHYDE_c <=> L-DELTA1-PYRROLINE-5-CARBOXYLATE_c + H2O  (cytoplasm)

Subsystem: argininedegradationI(arginasepathway)